Arginine and proline metabolism in Saccharomyces cerevisiae
Subsystem of Saccharomyces_cerevisiae (Yeast-Species-GEMs, yeastGEM), a genome-scale metabolic model of Saccharomyces cerevisiae. It holds 32 reactions and 18 genes.

reaction | equation | compartment | EC | gene rule | PMID
adenosylmethionine decarboxylase | H+ + S-adenosyl-L-methionine → CO2 + S-adenosylmethioninamine | cytoplasm | 4.1.1.50 | SPE2 | -
spermidine synthase | putrescine + S-adenosylmethioninamine → 5'-S-methyl-5'-thioadenosine + H+ + spermidine | cytoplasm | 2.5.1.16 | SPE3 | -
spermine synthase | S-adenosylmethioninamine + spermidine → 5'-S-methyl-5'-thioadenosine + H+ + spermine | cytoplasm | 2.5.1.22 | SPE4 | -
poylamine oxidase | H2O + oxygen + spermine → 3-aminopropanal + hydrogen peroxide + spermidine | cytoplasm | 1.5.3.17 | FMS1 | -
aldehyde dehydrogenase (acetylaldehyde, NAD) | acetaldehyde + H2O + NAD → acetate + 2 H+ + NADH | mitochondrion | 1.2.1.5 | ALD4 | -
aldehyde dehydrogenase (acetylaldehyde, NADP) | acetaldehyde + H2O + NADP(+) → acetate + 2 H+ + NADPH | mitochondrion | 1.2.1.5 | ALD5 or ALD4 | -
aldehyde dehydrogenase (indole-3-acetaldehyde, NAD) | H2O + indol-3-ylacetaldehyde + NAD → 2 H+ + indole-3-acetate + NADH | mitochondrion | 1.2.1.5 | ALD4 | -
aldehyde dehydrogenase (indole-3-acetaldehyde, NADP) | H2O + indol-3-ylacetaldehyde + NADP(+) → 2 H+ + indole-3-acetate + NADPH | mitochondrion | 1.2.1.5 | ALD5 or ALD4 | -
Aminobutyraldehyde dehydrogenase | 4-aminobutanal + H2O + NAD → gamma-aminobutyrate + 2 H+ + NADH | mitochondrion | 1.2.1.5 | ALD4 | -
arginase | H2O + L-arginine → ornithine + urea | cytoplasm | 3.5.3.1 | CAR1 | -
ornithine decarboxylase | H+ + ornithine → CO2 + putrescine | cytoplasm | 4.1.1.17 | SPE1 | -
ornithine transaminase | 2-oxoglutarate + ornithine → L-glutamate + L-glutamic 5-semialdehyde | cytoplasm | 2.6.1.13 | CAR2 | -
aspartate transaminase | 2-oxoglutarate + L-aspartate ⇌ L-glutamate + oxaloacetate | cytoplasm | 2.6.1.1 | AAT2 | -
glutamate 5-kinase | ATP + L-glutamate → ADP + L-gamma-glutamyl phosphate | cytoplasm | 2.7.2.11 | PRO1 | -
glutamate-5-semialdehyde dehydrogenase | H+ + L-gamma-glutamyl phosphate + NADPH → L-glutamic 5-semialdehyde + NADP(+) + phosphate | cytoplasm | 1.2.1.41 | PRO2 | -
aldehyde dehydrogenase (acetaldehyde, NADP) | acetaldehyde + H2O + NADP(+) → acetate + 2 H+ + NADPH | cytoplasm | 1.2.1.4 | ALD6 | -
aldehyde dehydrogenase (indole-3-acetaldehyde, NADP) | H2O + indol-3-ylacetaldehyde + NADP(+) → 2 H+ + indole-3-acetate + NADPH | cytoplasm | 1.2.1.4 | ALD6 | -
cytosine deaminase | cytosine + H+ + H2O → ammonium + uracil | cytoplasm | 3.5.4.1 | FCY1 | -
L-1-pyrroline-3-hydroxy-5-carboxylate dehydrogenase | 1-pyrroline-3-hydroxy-5-carboxylic acid + 2 H2O + NAD ⇌ erythro-4-hydroxy-L-glutamic acid + H+ + NADH | mitochondrion | 1.2.1.88 | PUT2 | -
L-4-hydroxyglutamate semialdehyde dehydrogenase | H2O + L-4-hydroxyglutamic semialdehyde + NAD ⇌ erythro-4-hydroxy-L-glutamic acid + 2 H+ + NADH | mitochondrion | 1.2.1.88 | PUT2 | -
L-erythro-4-hydroxyglutamate:2-oxoglutarate aminotransferase | 2-oxoglutarate + erythro-4-hydroxy-L-glutamic acid → 4-hydroxy-2-oxoglutarate + L-glutamate | mitochondrion | 2.6.1.1 | AAT1 | -
1-pyrroline-5-carboxylate dehydrogenase | 1-pyrroline-5-carboxylate + 2 H2O + NAD ⇌ H+ + L-glutamate + NADH | mitochondrion | 1.2.1.88 | PUT2 | -
aspartate transaminase | L-glutamate + oxaloacetate → 2-oxoglutarate + L-aspartate | mitochondrion | 2.6.1.1 | AAT1 | -
L-erythro-4-hydroxyglutamate:2-oxoglutarate aminotransferase | 2-oxoglutarate + erythro-4-hydroxy-L-glutamic acid → 4-hydroxy-2-oxoglutarate + L-glutamate | cytoplasm | 2.6.1.1 | AAT2 | -
L-hydroxyproline reductase (NADP) | 1-pyrroline-3-hydroxy-5-carboxylic acid + 2 H+ + NADPH → L-proline + NADP(+) | cytoplasm | 1.5.1.2 | PRO3 | -
poylamine oxidase | H2O + N(1)-acetylspermine + oxygen → 3-aminopropanal + hydrogen peroxide + N(1)-acetylspermidine | cytoplasm | 1.5.3.17 | FMS1 | -
polyamine oxidase | H2O + N(1)-acetylspermidine + oxygen → 3-aminopropanal + hydrogen peroxide + N-acetylputrescine | cytoplasm | 1.5.3.17 | FMS1 | -
proline oxidase (NAD) | FAD + L-proline → 1-pyrroline-5-carboxylate + FADH2 | mitochondrion | 1.5.5.2 | PUT1 | -
pyrroline-5-carboxylate reductase | 1-pyrroline-5-carboxylate + 2 H+ + NADPH → L-proline + NADP(+) | cytoplasm | 1.5.1.2 | PRO3 | -
aspartate transaminase | 2-oxoglutarate + L-aspartate ⇌ L-glutamate + oxaloacetate | peroxisome | 2.6.1.1 | AAT2 | -
tyrosine transaminase | 3-(4-hydroxyphenyl)pyruvate + L-glutamate → 2-oxoglutarate + L-tyrosine | peroxisome | 2.6.1.1 | AAT2 | -
L-erythro-4-hydroxyglutamate:2-oxoglutarate aminotransferase | 2-oxoglutarate + erythro-4-hydroxy-L-glutamic acid → 4-hydroxy-2-oxoglutarate + L-glutamate | peroxisome | 2.6.1.1 | AAT2 | -

Genes: PUT2, SPE2, ALD6, ALD4, ALD5, CAR1, AAT2, AAT1, FCY1, PRO1, PRO2, PRO3, SPE1, CAR2, FMS1, PUT1, SPE3, SPE4